0_base (AuReMe/MeneVal): benzimidazolyl adenosylcobamide biosynthesis from adenosylcobinamide-GDP
Organism: an organism or community that the file does not name
3 reactions and 5 genes.
The model file names no subsystems; reactions are grouped by the subsystem or pathway that their identifiers have in BiGG, VMH, KEGG or MetaCyc, so a group may be only a fragment of its pathway.

1. Nicotinate-nucleotide--dimethylbenzimidazole phosphoribosyltransferase
   β-nicotinate D-ribonucleotide + benzimidazole => nicotinate + benzimidazole ribotide phosphate + H+  (cytosol)
   Genes: (c2477) or (c1396) or (c1395)

2. Cobalamin [5'-phosphate] synthase
   benzimidazole ribotide phosphate + adenosylcobinamide-GDP => Coα-[α-(benzimidazolyl)]-Coβ-adenosylcobamide 5'-phosphate + GMP + H+  (cytosol)
   Genes: c2478

3. Alpha-ribazole-5'-phosphate phosphatase
   Coα-[α-(benzimidazolyl)]-Coβ-adenosylcobamide 5'-phosphate + H2O => phosphate + Coα-[α-(benzimidazolyl)]-Coβ-adenosylcobamide  (cytosol)
   Genes: c0729